Metabolism of xenobiotics by cytochrome P450 in Corynebacterium urealyticum DSM 7111
Subsystem of 1267754.3 (emmamglass/PATHGENN), a genome-scale metabolic model of Corynebacterium urealyticum DSM 7111. It holds 20 reactions and 3 genes.
The model file names no subsystems; reactions are grouped by the subsystem or pathway that their identifiers have in BiGG, VMH, KEGG or MetaCyc, so a group may be only a fragment of its pathway.
The model names genes by KEGG entries, such as mes:Meso_1317. These are probably homologs, not this organism's own genes.

1. Trichloroethanol:NAD+ oxidoreductase (rxn32682_c), EC 1.1.1.1
   Chloral hydrate + NADH + H+ <=> Trichloroethanol + H2O + NAD  (cytosol)
   Genes: mes:Meso_1317 or cur:cu1829

2. glutathione-S-transferase (rxn16246_c), EC 2.5.1.18
   2,3-Epoxyaflatoxin B1 + GSH <=> Aflatoxin B1exo-8,9-epoxide-GSH  (cytosol)
   Genes: plu:plu2594

3. 1,1-Dichloroethylene-Epoxide:Glutathione S-(Chloroepoxyethyl)Transferase [2-(S-Glutathionyl)Acetyl-Chloride-Forming] (rxn04895_c), EC 2.5.1.18
   2,2-Dichlorooxirane + GSH <=> 2-(S-Glutathionyl)acetyl chloride + Cl- + H+  (cytosol)
   Genes: plu:plu2594

4. Trichloroethene:Glutathione S-(1,2-Dichlorovinyl)Transferase (rxn04903_c), EC 2.5.1.18
   TCE + GSH <=> DCVG + H+ + Cl-  (cytosol)
   Genes: plu:plu2594

5. 2-(S-Glutathionyl)Acetyl-Chloride:Glutathione 2-(S-Glutathionyl)Acetyltransferase (rxn07181_c), EC 2.5.1.18
   GSH + 2-(S-Glutathionyl)acetyl chloride <=> 2-(S-Glutathionyl)acetyl glutathione + H+ + Cl-  (cytosol)
   Genes: plu:plu2594

6. Chloroacetyl-Chloride:Glutathione S-Chloroacetyltransferase (rxn04896_c), EC 2.5.1.18
   Chloroacetyl chloride + GSH <=> S-(2-Chloroacetyl)glutathione + H+ + Cl-  (cytosol)
   Genes: plu:plu2594

7. 1-Nitro-5-Hydroxy-6-Glutathionyl-5,6-Dihydronaphthalene Glutathione-Lyase (Epoxide-Forming) (rxn04832_c), EC 2.5.1.18
   1-Nitronaphthalene-5,6-oxide + GSH <=> 1-Nitro-5-hydroxy-6-glutathionyl-5,6-dihydronaphthalene  (cytosol)
   Genes: plu:plu2594

8. 1-Nitro-7-Hydroxy-8-Glutathionyl-7,8-Dihydronaphthalene Glutathione-Lyase (Epoxide-Forming) (rxn04830_c), EC 2.5.1.18
   1-Nitronaphthalene-7,8-oxide + GSH <=> 1-Nitro-7-hydroxy-8-glutathionyl-7,8-dihydronaphthalene  (cytosol)
   Genes: plu:plu2594

9. 2,3-Dihydro-2-S-Glutathionyl-3-Hydroxy Bromobenzene Glutathione-Lyase (Epoxide-Forming) (rxn04873_c), EC 2.5.1.18
   Bromobenzene-2,3-oxide + GSH <=> 2,3-Dihydro-2-S-glutathionyl-3-hydroxy bromobenzene  (cytosol)
   Genes: plu:plu2594

10. 7,8-dihydro-7-hydroxy-8-S-glutathionyl-benzo[a]pyrene hydrolase (rxn15652_c), EC 2.5.1.18
   Benzo[a]pyrene-cis-7,8-dihydrodiol + GSH <=> 7,8-Dihydro-7-hydroxy-8-S-glutathionyl-benzo[a]pyrene + H2O  (cytosol)
   Genes: plu:plu2594

11. (1S)-Hydroxy-(2S)-Glutathionyl-1,2-Dihydronaphthalene Glutathione-Lyase (Epoxide-Forming) (rxn04811_c), EC 2.5.1.18
   (1S,2R)-Naphthalene epoxide + GSH <=> (1S)-Hydroxy-(2S)-glutathionyl-1,2-dihydronaphthalene  (cytosol)
   Genes: plu:plu2594

12. S-(2,2-Dichloro-1-Hydroxy)Ethyl-Glutathione 2,2-Dichloroacetaldehyde-Lyase (Glutathione-Forming) (rxn04894_c), EC 2.5.1.18
   2,2-Dichloroacetaldehyde + GSH <=> S-(2,2-Dichloro-1-hydroxy)ethyl glutathione  (cytosol)
   Genes: plu:plu2594

13. 4,5-Dihydro-4-Hydroxy-5-S-Glutathionyl-Benzo[A]Pyrene Glutathione-Lyase (Epoxide-Forming) (rxn04886_c), EC 2.5.1.18
   Benzo[a]pyrene-4,5-oxide + GSH <=> 4,5-Dihydro-4-hydroxy-5-S-glutathionyl-benzo[a]pyrene  (cytosol)
   Genes: plu:plu2594

14. 2-Bromoacetaldehyde:Glutathione S-(Formylmethyl)Transferase (rxn31883_c), EC 2.5.1.18
   2-Bromoacetaldehyde + GSH <=> HBr + S-(Formylmethyl)glutathione + H+  (cytosol)
   Genes: plu:plu2594

15. 1,2-Dibromoethane:Glutathione Ethylenetransferase (rxn32152_c), EC 2.5.1.18
   1,2-Dibromoethane + GSH <=> Glutathione episulfonium ion + H+ + 2 HBr  (cytosol)
   Genes: plu:plu2594

16. (1R)-Glutathionyl-(2R)-Hydroxy-1,2-Dihydronaphthalene Glutathione-Lyase (Epoxide-Forming) (rxn04810_c), EC 2.5.1.18
   GSH + (1S,2R)-Naphthalene epoxide <=> (1R)-Glutathionyl-(2R)-hydroxy-1,2-dihydronaphthalene  (cytosol)
   Genes: plu:plu2594

17. 3,4-Dihydro-3-Hydroxy-4-S-Glutathionyl Bromobenzene Glutathione-Lyase (Epoxide-Forming) (rxn04872_c), EC 2.5.1.18
   Bromobenzene-3,4-oxide + GSH <=> 3,4-Dihydro-3-hydroxy-4-S-glutathionyl bromobenzene  (cytosol)
   Genes: plu:plu2594

18. 1-Nitro-5-Glutathionyl-6-Hydroxy-5,6-Dihydronaphthalene Glutathione-Lyase (Epoxide-Forming) (rxn04833_c), EC 2.5.1.18
   GSH + 1-Nitronaphthalene-5,6-oxide <=> 1-Nitro-5-glutathionyl-6-hydroxy-5,6-dihydronaphthalene  (cytosol)
   Genes: plu:plu2594

19. (1R)-Hydroxy-(2R)-Glutathionyl-1,2-Dihydronaphthalene Glutathione-Lyase (Epoxide-Forming) (rxn04809_c), EC 2.5.1.18
   (1R,2S)-Naphthalene epoxide + GSH <=> (1R)-Hydroxy-(2R)-glutathionyl-1,2-dihydronaphthalene  (cytosol)
   Genes: plu:plu2594

20. 1-Nitro-7-Glutathionyl-8-Hydroxy-7,8-Dihydronaphthalene Glutathione-Lyase (Epoxide-Forming) (rxn04831_c), EC 2.5.1.18
   GSH + 1-Nitronaphthalene-7,8-oxide <=> 1-Nitro-7-glutathionyl-8-hydroxy-7,8-dihydronaphthalene  (cytosol)
   Genes: plu:plu2594